One subsystem of Gut microbiome atlas model msp_0014, a genome-scale metabolic model of Eisenbergiella tayi (metagenomic species pangenome msp_0014): 13 reactions.
The model file names no subsystems; reactions are grouped by the subsystem or pathway that their identifiers have in BiGG, VMH, KEGG or MetaCyc, so a group may be only a fragment of its pathway.

1. 2-Acetolactate pyruvate-lyase (carboxylating), EC 2.2.1.6, 4.1.3.18
   2 Pyruvate + H+ -> CO2 + ALCTT  (cytosol)

2. 2,3-Dihydroxy-3-methylbutanoate:NADP+ oxidoreductase (isomerizing), EC 1.1.1.86
   NADPH + H+ + ALCTT -> NADP + 2,3-Dihydroxy-isovalerate  (cytosol)

3. 2,3-Dihydroxy-3-methylbutanoate hydro-lyase, EC 4.2.1.9
   2,3-Dihydroxy-isovalerate -> H2O + 3-Methyl-2-oxobutanoate  (cytosol)

4. 5,10-Methylenetetrahydrofolate:3-methyl-2-oxobutanoate, EC 2.1.2.11
   H2O + 3-Methyl-2-oxobutanoate + 5-10-Methylenetetrahydrofolate <-> Tetrahydrofolate + 2-Dehydropantoate  (cytosol)

5. (R)-Pantoate:NADP+ 2-oxidoreductase, EC 1.1.1.169
   NADPH + H+ + 2-Dehydropantoate -> NADP + Pantoate  (cytosol)

6. ATP:pantothenate 4'-phosphotransferase, EC 2.7.1.33, 2.7.1.34
   ATP + Pantetheine -> ADP + Phosphopantetheine  (cytosol)

7. ATP:pantetheine-4'-phosphate adenylyltransferase, EC 2.7.7.3
   ATP + Phosphopantetheine <-> PPi + Dephospho-CoA  (cytosol)

8. ATP:dephospho-CoA 3'-phosphotransferase, EC 2.7.1.24
   ATP + Dephospho-CoA -> ADP + CoA  (cytosol)

9. ATP:pantothenate 4'-phosphotransferase, EC 2.7.1.33
   ATP + N-Pantothenoylcysteine <-> ADP + (R)-4'-Phosphopantothenoyl-L-cysteine  (cytosol)

10. N-[(R)-4'-Phosphopantothenoyl]-L-cysteine carboxy-lyase, EC 4.1.1.36
   H+ + (R)-4'-Phosphopantothenoyl-L-cysteine -> CO2 + Phosphopantetheine  (cytosol)

11. CoA:apo-[acyl-carrier-protein] pantetheinephosphotransferase, EC 2.7.8.7
   CoA + apo-ACP -> Adenosine 3-5-bisphosphate + ACP  (cytosol)

12. ATP:pantothenate 4'-phosphotransferase, EC 2.7.1.33
   ATP + PAN -> ADP + 4-phosphopantothenate  (cytosol)

13. phosphopantothenate-cysteine ligase, EC 6.3.2.5
   CTP + L-Cysteine + 4-phosphopantothenate -> PPi + CMP + (R)-4'-Phosphopantothenoyl-L-cysteine  (cytosol)

Subsystem: Pantothenate and CoA biosynthesis